tRNA charging in Synechococcus elongatus PCC 7942 = FACHB-805
Subsystem of syneco_glucose_bofdat (SBGlab/GEM-Synechococcus-elongatus-PCC-7942-iMS837), a genome-scale metabolic model of Synechococcus elongatus PCC 7942 = FACHB-805. It holds 19 reactions and 24 genes.
The model file names no subsystems; reactions are grouped by the subsystem or pathway that their identifiers have in BiGG, VMH, KEGG or MetaCyc, so a group may be only a fragment of its pathway.

reaction | equation | compartment | EC | gene rule | PMID
Glutamine-tRNA ligase | ATP + L-Glutamine + tRNA(Gln) -> AMP + L-Glutaminyl-tRNA(Gln) + Diphosphate | cytosol | 6.1.1.18 | Synpcc7942_0118 and Synpcc7942_2117 and Synpcc7942_2322 and Synpcc7942_2393 | -
Tyrosine-tRNA ligase | ATP + tRNA(Tyr) + L-Tyrosine -> AMP + Diphosphate + L-Tyrosyl-tRNA(Tyr) | cytosol | 6.1.1.1 | Synpcc7942_2570 | -
Methionine-tRNA ligase | ATP + L-Methionine + tRNA(Met) -> AMP + L-Methionyl-tRNA + Diphosphate | cytosol | 6.1.1.10 | Synpcc7942_1142 | -
Serine-tRNA ligase | ATP + L-Serine + tRNA(Ser) -> AMP + Diphosphate + L-Seryl-tRNA(Ser) | cytosol | 6.1.1.11 | Synpcc7942_0449 | -
Glycine-tRNA ligase | ATP + Glycine + tRNA(Gly) -> AMP + Glycyl-tRNA(Gly) + Diphosphate | cytosol | 6.1.1.14 | Synpcc7942_0018 and Synpcc7942_2457 | -
Proline-tRNA ligase | ATP + L-Proline + tRNA(Pro) -> AMP + Diphosphate + L-Prolyl-tRNA(Pro) | cytosol | 6.1.1.15 | Synpcc7942_1959 | -
Cysteine-tRNA ligase | ATP + L-Cysteine + tRNA(Cys) -> AMP + L-Cysteinyl-tRNA(Cys) + Diphosphate | cytosol | 6.1.1.15, 6.1.1.16 | Synpcc7942_1662 | -
Arginine-tRNA ligase | L-Arginine + ATP + tRNA(Arg) -> AMP + L-Arginyl-tRNA(Arg) + Diphosphate | cytosol | 6.1.1.19 | Synpcc7942_1577 | -
Tryptophane-tRNA ligase | ATP + tRNA(Trp) + L-Tryptophan -> AMP + Diphosphate + L-Tryptophanyl-tRNA(Trp) | cytosol | 6.1.1.2 | Synpcc7942_1308 | -
Phenylalanine-tRNA ligase | ATP + L-Phenylalanine + tRNA(Phe) -> AMP + L-Phenylalanyl-tRNA(Phe) + Diphosphate | cytosol | 6.1.1.20 | Synpcc7942_1293 and Synpcc7942_2064 | -
Histidine-tRNA ligase | ATP + L-Histidine + tRNA(His) -> AMP + L-Histidyl-tRNA(His) + Diphosphate | cytosol | 6.1.1.21 | Synpcc7942_2263 | -
Asparagine-tRNA ligase | L-Asparagine + ATP + tRNA(Asn) -> AMP + L-Asparaginyl-tRNA(Asn) + Diphosphate | cytosol | 6.1.1.22 | Synpcc7942_0830 | -
Aspartate-tRNA ligase | L-Aspartate + ATP + tRNA(Asp) -> AMP + L-Aspartyl-tRNA(Asp) + Diphosphate | cytosol | 6.1.1.12, 6.1.1.23 | Synpcc7942_1313 | -
Threonine-tRNA ligase | ATP + L-Threonine + tRNA(Thr) -> AMP + Diphosphate + L-Threonyl-tRNA(Thr) | cytosol | 6.1.1.3 | Synpcc7942_2606 | -
Leucine-tRNA ligase | ATP + L-Leucine + tRNA(Leu) -> AMP + L-Leucyl-tRNA + Diphosphate | cytosol | 6.1.1.4 | Synpcc7942_1920 | -
Isoleucine-tRNA ligase | ATP + L-Isoleucine + tRNA(Ile) -> AMP + L-Isoleucyl-tRNA(Ile) + Diphosphate | cytosol | 6.1.1.5 | Synpcc7942_2437 | -
Lysine-tRNA ligase | ATP + L-Lysine + tRNA(Lys) -> AMP + L-Lysyl-tRNA + Diphosphate | cytosol | 6.1.1.6 | Synpcc7942_2415 | -
Alanine-tRNA ligase | L-Alanine + ATP + tRNA(Ala) -> L-Alanyl-tRNA(Ala) + AMP + Diphosphate | cytosol | 6.1.1.7 | Synpcc7942_0876 | -
Valine-tRNA ligase | ATP + tRNA(Val) + L-Valine -> AMP + Diphosphate + L-Valyl-tRNA(Val) | cytosol | 6.1.1.9 | Synpcc7942_0587 | -

Genes: Synpcc7942_0118, Synpcc7942_2117, Synpcc7942_2322, Synpcc7942_2393, Synpcc7942_2570, Synpcc7942_1142, Synpcc7942_0449, Synpcc7942_0018, Synpcc7942_2457, Synpcc7942_1959, Synpcc7942_1662, Synpcc7942_1577, Synpcc7942_1308, Synpcc7942_1293, Synpcc7942_2064, Synpcc7942_2263, Synpcc7942_0830, Synpcc7942_1313, Synpcc7942_2606, Synpcc7942_1920, Synpcc7942_2437, Synpcc7942_2415, Synpcc7942_0876, Synpcc7942_0587